# Vitamin B6 metabolism - Porphyrobacter sp. ULC335
KEGG pathway poru00750
Organism: Porphyrobacter sp. ULC335 (Prokaryotes > Bacteria > Alphaproteobacteria > Porphyrobacter)
Projected from a reference pathway through KEGG orthologs, so not all of it need apply to this organism.
Only part of this genome's gene assignments is listed here.
Class: Metabolism > Metabolism of cofactors and vitamins

## Reactions
O-Phospho-4-hydroxy-L-threonine => 2-Amino-3-oxo-4-phosphonooxybutyrate. O-Phospho-4-hydroxy-L-threonine + NAD+ <=> 2-Amino-3-oxo-4-phosphonooxybutyrate + NADH + H+ (R05681, EC 1.1.1.262). Catalysed by 4-hydroxythreonine-4-phosphate dehydrogenase: pdxA (KVF90_14470).
2-Amino-3-oxo-4-phosphonooxybutyrate => 3-Amino-2-oxopropyl phosphate. 2-Amino-3-oxo-4-phosphonooxybutyrate <=> 3-Amino-2-oxopropyl phosphate + CO2 (R07406, EC 1.1.1.262). Catalysed by 4-hydroxythreonine-4-phosphate dehydrogenase: pdxA.
